model (SysBioChalmers/EnzymeConstrained_humanModels): Arginine and proline metabolism
Organism: Homo sapiens
57 reactions and 37 genes.

1. HMR_3816, EC 3.5.3.1
   arginine + H2O -> ornithine + urea  (cytosol)
   Genes: ARG2
   Evidence: PMID 12055339, 3583682, 743206, 9144563

2. HMR_4212, EC 4.1.1.17
   H+ + ornithine -> CO2 + putrescine  (cytosol)
   Genes: ODC1
   Evidence: PMID 10623504, 15670771, 6853503, 8608396

3. HMR_4075, EC 2.5.1.16
   putrescine + S-adenosylmethioninamine -> 5-methylthioadenosine + H+ + spermidine  (cytosol)
   Genes: SRM
   Evidence: PMID 2730590, 3109311

4. HMR_5384, EC 2.4.2.28
   5-methylthioadenosine + Pi -> adenine + methylthioribose-1p  (cytosol)
   Genes: MTAP
   Evidence: PMID 1903946, 415762, 5378381, 7732755

5. HMR_4077, EC 2.5.1.16, 2.5.1.22
   S-adenosylmethioninamine + spermidine -> 5-methylthioadenosine + H+ + spermine  (cytosol)
   Genes: SMS or SRM
   Evidence: PMID 2730590, 3109311

6. HMR_6929, EC 2.3.1.57
   CoA + H+ + N1-acetylspermine <-> acetyl-CoA + spermine  (cytosol)
   Genes: SAT1 or SAT2
   Evidence: PMID 10978316

7. HMR_6938, EC 2.3.1.57
   CoA + H+ + N1-acetylspermidine <-> acetyl-CoA + spermidine  (cytosol)
   Genes: SAT1 or SAT2
   Evidence: PMID 10978316

8. HMR_6956
   CoA + H+ + N1,N12-diacetylspermine <-> acetyl-CoA + N1-acetylspermine  (cytosol)

9. HMR_8603, EC 2.3.1.57
   acetyl-CoA + putrescine -> CoA + H+ + N-acetylputrescine  (cytosol)
   Genes: SAT1 or SAT2

10. HMR_8604, EC 1.4.3.4
   H2O + N-acetylputrescine + O2 -> H+ + H2O2 + N4-acetylaminobutanal + NH3  (cytosol)
   Genes: MAOA

11. HMR_8605, EC 1.2.1.3
   H2O + N4-acetylaminobutanal + NAD+ -> 4-acetamidobutanoate + 2 H+ + NADH  (cytosol)
   Genes: ALDH3A2 or ALDH2 or ALDH1B1 or ALDH9A1 or ALDH7A1

12. HMR_6958, EC 1.5.3.13, 1.5.3.16
   H2O + N1-acetylspermine + O2 -> acetamidopropanal + H2O2 + spermidine  (cytosol)
   Genes: SMOX or PAOX
   Evidence: PMID 11454677, 9359869

13. HMR_6965, EC 2.5.1.46
   dehydrospermidine + H+ + NADH <-> NAD+ + spermidine  (cytosol)
   Genes: DHPS
   Evidence: PMID 9188485

14. HMR_8606, EC 1.4.3.22
   H2O + O2 + putrescine -> 4-aminobutanal + H+ + H2O2 + NH3  (cytosol)
   Genes: AOC2

15. HMR_8425, EC 3.5.1.14
   H2O + N-acetylornithine <-> acetate + ornithine  (cytosol)
   Genes: ACY1

16. HMR_3819, EC 1.5.1.12
   1-pyrroline-5-carboxylate + H+ + H2O <-> L-glutamate 5-semialdehyde  (cytosol)
   Genes: ALDH4A1

17. HMR_3820, EC 1.5.1.12
   1-pyrroline-5-carboxylate + H+ + H2O <-> L-glutamate 5-semialdehyde  (mitochondria)
   Genes: ALDH4A1
   Evidence: PMID 1286669, 2211729, 8621661

18. HMR_3806, EC 1.5.1.12
   glutamate + 2 H+ + NADH <-> H2O + L-glutamate 5-semialdehyde + NAD+  (mitochondria)
   Genes: ALDH4A1
   Evidence: PMID 1286669, 2211729

19. HMR_3807, EC 2.6.1.13
   AKG + ornithine <-> glutamate + L-glutamate 5-semialdehyde  (mitochondria)
   Genes: OAT
   Evidence: PMID 11465067, 3816496, 6819292

20. HMR_3895, EC 2.7.2.11
   ATP + glutamate -> ADP + glutamyl-5-phosphate  (mitochondria)
   Genes: ALDH18A1
   Evidence: PMID 10736367, 8761662

21. HMR_3897, EC 1.2.1.41
   glutamyl-5-phosphate + H+ + NADPH -> L-glutamate 5-semialdehyde + NADP+ + Pi  (mitochondria)
   Genes: ALDH18A1
   Evidence: PMID 10736367, 8761662

22. HMR_3833, EC 1.5.1.2
   1-pyrroline-5-carboxylate + 2 H+ + NADPH -> NADP+ + proline  (cytosol)
   Genes: PYCR3 or PYCR2 or PYCR1
   Evidence: PMID 12514185, 2722838, 3768405, 6250440

23. HMR_4776, EC 1.14.11.2
   AKG + O2 + proline -> CO2 + succinate + trans-4-hydroxy-L-proline  (cytosol)
   Genes: P4HA2 or P4HA1

24. HMR_4778, EC 1.5.1.2
   NAD+ + trans-4-hydroxy-L-proline -> 2 H+ + L-1-pyrroline-3-hydroxy-5-carboxylate + NADH  (cytosol)
   Genes: PYCR3 or PYCR2 or PYCR1
   Evidence: PMID 12514185, 3768405, 6250440, 675382

25. HMR_4780, EC 1.5.1.2
   NADP+ + trans-4-hydroxy-L-proline -> 2 H+ + L-1-pyrroline-3-hydroxy-5-carboxylate + NADPH  (cytosol)
   Genes: PYCR3 or PYCR2 or PYCR1
   Evidence: PMID 12514185, 3768405, 6250440, 675382

26. HMR_3835, EC 1.5.1.2
   1-pyrroline-5-carboxylate + 2 H+ + NADH -> NAD+ + proline  (cytosol)
   Genes: PYCR3 or PYCR2 or PYCR1
   Evidence: PMID 12376638, 12514185, 16730026, 3768405, 6250440, 9003320

27. HMR_3837, EC 1.5.1.2
   1-pyrroline-5-carboxylate + 2 H+ + NADH -> NAD+ + proline  (mitochondria)
   Genes: PYCR3 or PYCR2 or PYCR1

28. L-Proline, 2-Oxoglutarate:Oxygen Oxidoreductase (4-Hydroxylating) (HMR_4777), EC 1.14.11.2
   AKG + O2 + proline -> CO2 + succinate + trans-4-hydroxy-L-proline  (mitochondria)
   Genes: P4HA2 or P4HA1

29. HMR_4779, EC 1.5.1.2
   NAD+ + trans-4-hydroxy-L-proline -> 2 H+ + L-1-pyrroline-3-hydroxy-5-carboxylate + NADH  (mitochondria)
   Genes: PYCR3 or PYCR2 or PYCR1
   Evidence: PMID 12514185, 3768405, 6250440, 675382

30. HMR_4784, EC 1.5.1.12
   2 H2O + L-1-pyrroline-3-hydroxy-5-carboxylate + NAD+ -> H+ + L-erythro-4-hydroxyglutamate + NADH  (mitochondria)
   Genes: ALDH4A1
   Evidence: PMID 1286669, 15535970, 2211729

31. HMR_4786, EC 2.6.1.1, 2.6.1.23
   AKG + L-erythro-4-hydroxyglutamate -> 4-hydroxy-2-oxoglutarate + glutamate  (mitochondria)
   Genes: GOT1 or GOT2

32. HMR_8097, EC 1.5.1.12
   2 H+ + L-erythro-4-hydroxyglutamate + NADH <-> H2O + L-4-hydroxyglutamate semialdehyde + NAD+  (mitochondria)
   Genes: ALDH4A1

33. HMR_8096, EC 1.5.1.12
   H+ + H2O + L-1-pyrroline-3-hydroxy-5-carboxylate <-> L-4-hydroxyglutamate semialdehyde  (mitochondria)
   Genes: ALDH4A1

34. HMR_8098, EC 2.6.1.21
   L-erythro-4-hydroxyglutamate + OAA -> 4-hydroxy-2-oxoglutarate + aspartate  (mitochondria)
   Genes: GOT2

35. HMR_4785, EC 1.5.1.12
   2 H2O + L-1-pyrroline-3-hydroxy-5-carboxylate + NADP+ -> H+ + L-erythro-4-hydroxyglutamate + NADPH  (mitochondria)
   Genes: ALDH4A1
   Evidence: PMID 1286669, 2211729

36. HMR_4781, EC 1.5.1.2
   NADP+ + trans-4-hydroxy-L-proline -> 2 H+ + L-1-pyrroline-3-hydroxy-5-carboxylate + NADPH  (mitochondria)
   Genes: PYCR3 or PYCR2 or PYCR1
   Evidence: PMID 12514185, 3768405, 6250440, 675382

37. HMR_3956, EC 4.2.1.1
   CO2 + H2O -> H+ + HCO3-  (mitochondria)
   Genes: CA5B

38. HMR_4073, EC 4.1.1.50
   H+ + SAM -> CO2 + S-adenosylmethioninamine  (cytosol)
   Genes: AMD1
   Evidence: PMID 1764068

39. HMR_4191, EC 4.1.1.19
   arginine + H+ -> agmatine + CO2  (mitochondria)
   Genes: AZIN2
   Evidence: PMID 10800966, 14738999

40. HMR_4424, EC 3.5.3.11
   agmatine + H2O -> putrescine + urea  (mitochondria)
   Genes: AGMAT
   Evidence: PMID 11804860, 14648699

41. L-Ornithine Carboxy-Lyase (Putrescine-Forming) (HMR_4422), EC 4.1.1.17
   H+ + ornithine -> CO2 + putrescine  (extracellular)
   Genes: ODC1
   Evidence: PMID 10623504, 15670771, 6853503, 8608396

42. HMR_4583, EC 2.1.1.2
   creatine + H+ + SAH <-> guanidinoacetate + SAM  (cytosol)
   Genes: GAMT
   Evidence: PMID 11165387, 12969151, 13192118, 15465786, 8547310

43. HMR_6957
   CoA + H+ + N1,N12-diacetylspermine <-> acetyl-CoA + N1-acetylspermine  (peroxisome)

44. HMR_6930, EC 2.3.1.57
   CoA + H+ + N1-acetylspermine <-> acetyl-CoA + spermine  (peroxisome)
   Genes: SAT1 or SAT2
   Evidence: PMID 10978316

45. HMR_6939, EC 2.3.1.57
   CoA + H+ + N1-acetylspermidine <-> acetyl-CoA + spermidine  (peroxisome)
   Genes: SAT1 or SAT2
   Evidence: PMID 10978316

46. HMR_6959, EC 1.5.3.13, 1.5.3.16
   H2O + N1-acetylspermine + O2 -> acetamidopropanal + H2O2 + spermidine  (peroxisome)
   Genes: SMOX or PAOX
   Evidence: PMID 11454677, 9359869

47. HMR_6963, EC 1.5.3.13, 1.5.3.16
   H2O + N1,N12-diacetylspermine + O2 -> acetamidopropanal + H2O2 + N1-acetylspermidine  (cytosol)
   Genes: SMOX or PAOX
   Evidence: PMID 11454677, 9359869

48. HMR_6961, EC 1.5.3.13, 1.5.3.16
   H2O + N1-acetylspermidine + O2 -> acetamidopropanal + H2O2 + putrescine  (cytosol)
   Genes: SMOX or PAOX
   Evidence: PMID 11454677, 9359869

49. HMR_6964, EC 1.5.3.13, 1.5.3.16
   H2O + N1,N12-diacetylspermine + O2 -> acetamidopropanal + H2O2 + N1-acetylspermidine  (peroxisome)
   Genes: SMOX or PAOX
   Evidence: PMID 11454677, 9359869

50. HMR_6966, EC 2.5.1.46
   1,3-diaminopropane + 1-pyrroline <-> dehydrospermidine  (cytosol)
   Genes: DHPS
   Evidence: PMID 9188485

51. HMR_8426, EC 3.5.3.1
   arginine + H2O -> ornithine + urea  (mitochondria)
   Genes: ARG2

52. HMR_8427, EC 2.7.3.2
   ADP + creatine-phosphate + H+ <-> ATP + creatine  (mitochondria)
   Genes: CKB

53. HMR_8432, EC 1.5.8.3
   FAD + sarcosine + THF -> 5,10-methylene-THF + FADH2 + glycine  (mitochondria)
   Genes: SARDH

54. HMR_8609, EC 1.5.1.2
   1-pyrroline-5-carboxylate + 2 H+ + NADPH -> NADP+ + proline  (mitochondria)
   Genes: PYCR3 or PYCR2 or PYCR1

55. HMR_8607
   4-methylthio-2-oxobutanoic acid + glutamine + 2 H+ -> glutamate + methionine  (cytosol)

56. HMR_4606, EC 6.3.2.11
   4-aminobutyrate + ATP + histidine -> AMP + 2 H+ + homocarnosine + PPi  (cytosol)
   Genes: CARNS1
   Evidence: PMID 448355, 487087

57. HMR_4607, EC 3.4.13.18, 3.4.13.20
   H+ + H2O + homocarnosine -> 4-aminobutyrate + histidine  (cytosol)
   Genes: CNDP2
   Evidence: PMID 2334521, 4026801